Path2Models BMID000000141999: Glycerophospholipid metabolism
Organism: Pseudomonas stutzeri (strain A1501)
21 reactions and 39 genes.
The model assigns no subsystems; reactions are grouped by the KEGG pathway of their KEGG reaction, so a group may be only a fragment of its pathway. Arrows are two-way because the pipeline did not curate directions.

1. CDP-diacylglycerol:L-serine 3-phosphatidyltransferase, EC 2.7.8.8
   H(+) + CMP + 3-sn-phosphatidyl-L-serine <=> a CDP-diacylglycerol + L-serine  (intracellular)
   Genes: PST_3255 or MetaCyc_GJER_3250_MONOMER

2. CTP:phosphatidate cytidyltransferase, EC 2.7.7.41
   H(+) + diphosphate(3-) + a CDP-diacylglycerol <=> H(+) + a 1,2-diacylglycerol-3-phosphate + CTP(3-)  (intracellular)
   Genes: PST_1542 or MetaCyc_GJER_1541_MONOMER

3. acyl-CoA:1-acyl-sn-glycerol-3-phosphate 2-O-acyltransferase, EC 2.3.1.51
   a 1,2-diacylglycerol-3-phosphate + CoA <=> 1-acyl-sn-glycerol 3-phosphate + acyl-CoA  (intracellular)
   Genes: PST_0007 or PST_1141 or MetaCyc_GJER_7_MONOMER

4. acyl-CoA:sn-glycerol-3-phosphate 1-O-acyltransferase, EC 2.3.1.15
   CoA + 1-acyl-sn-glycerol 3-phosphate <=> acyl-CoA + sn-glycerol 3-phosphate(2-)  (intracellular)
   Genes: PST_0716 or PST_2624 or PST_2703 or MetaCyc_GJER_716_MONOMER or MetaCyc_GJER_1108_MONOMER or MetaCyc_GJER_2619_MONOMER or MetaCyc_GJER_2698_MONOMER

5. sn-Glycero-3-phosphoethanolamine glycerophosphohydrolase, EC 3.1.4.2, 3.1.4.46
   H2O + sn-glycero-3-phosphoethanolamine zwitterion <=> H(+) + ethanolamine + sn-glycerol 3-phosphate(2-)  (intracellular)
   Genes: PST_2646 or PST_4018

6. ethanolamine ammonia-lyase (acetaldehyde-forming), EC 4.3.1.7
   NH4(+) + acetaldehyde <=> ethanolamine  (intracellular)
   Genes: PST_3681 or PST_3682 or MetaCyc_GJER_3676_MONOMER or MetaCyc_GJER_3677_MONOMER

7. L-1-phosphatidylethanolamine:L-serine phosphatidyltransferase, EC 2.7.8.29
   ethanolamine + 3-sn-phosphatidyl-L-serine <=> sn-glycero-3-phosphoethanolamine zwitterion + L-serine  (intracellular)
   Genes: PST_3800

8. Phsophatidyl-L-serine carboxy-lyase, EC 4.1.1.65
   H(+) + 3-sn-phosphatidyl-L-serine <=> CO(2) + sn-glycero-3-phosphoethanolamine zwitterion  (intracellular)
   Genes: PST_3800 or MetaCyc_GJER_3795_MONOMER

9. sn-Glycerol-3-phosphate:NAD+ 2-oxidoreductase, EC 1.1.1.261, 1.1.1.8, 1.1.1.94
   H(+) + NADH(2-) + glycerone phosphate <=> sn-glycerol 3-phosphate(2-) + NAD(+)  (intracellular)
   Genes: PST_1894

10. sn-Glycerol-3-phosphate:NADP+ 2-oxidoreductase, EC 1.1.1.261, 1.1.1.94
   H(+) + NADPH + glycerone phosphate <=> NADP(+) + sn-glycerol 3-phosphate(2-)  (intracellular)
   Genes: PST_1894 or MetaCyc_GJER_1893_MONOMER

11. sn-Glycerol-3-phosphate:(acceptor) 2-oxidoreductase, EC 1.1.5.3, 1.1.99.5
   H(+) + sn-glycerol 3-phosphate(2-) + FAD <=> H(+) + FADH2 + glycerone phosphate  (intracellular)
   Genes: PST_1601 or PST_2849

12. Phosphatidylglycerophosphate phosphohydrolase, EC 3.1.3.27
   H2O + 3-(3-sn-phosphatidyl)-sn-glycerol 1-phosphate <=> sn-glycerol 3-phosphate(2-) + phosphate  (intracellular)
   Genes: PST_0841 or MetaCyc_GJER_842_MONOMER or MetaCyc_GJER_3400_MONOMER

13. sn-Glycero-3-phosphocholine glycerophosphohydrolase, EC 3.1.4.2, 3.1.4.46
   H2O + L-alpha-glycerophosphocholine <=> H(+) + sn-glycerol 3-phosphate(2-) + choline  (intracellular)
   Genes: PST_2646 or PST_4018

14. Phosphatidylcholine phosphatidohydrolase, EC 3.1.4.4
   H(+) + a 1,2-diacylglycerol-3-phosphate + choline <=> a 1,2-diacyl-sn-glycero-3-phosphocholine + H2O  (intracellular)
   Genes: MetaCyc_GJER_480_MONOMER

15. CDP-diacylglycerol:sn-glycerol-3-phosphate 3-phosphatidyltransferase, EC 2.7.8.5
   H(+) + CMP + 3-(3-sn-phosphatidyl)-sn-glycerol 1-phosphate <=> a CDP-diacylglycerol + sn-glycerol 3-phosphate(2-)  (intracellular)
   Genes: PST_2087 or MetaCyc_GJER_2085_MONOMER

16. CDP-diacylglycerol:phosphatidylglycerol 3-phosphatidyltransferase, EC 2.7.8.-, 2.7.8.5
   H(+) + CMP + a cardiolipin <=> a CDP-diacylglycerol + sn-glycerol 3-phosphate(2-)  (intracellular)
   Genes: PST_2150

17. R07390, EC 2.7.8.-
   alditol + a cardiolipin <=> 2 sn-glycerol 3-phosphate(2-)  (intracellular)
   Genes: PST_2150 or MetaCyc_GJER_2148_MONOMER

18. ATP:1,2-diacylglycerol 3-phosphotransferase, EC 2.7.1.107
   H(+) + a 1,2-diacylglycerol-3-phosphate + ADP <=> ATP + 1,2-diacyl-sn-glycerol  (intracellular)
   Genes: PST_0285 or PST_0917 or MetaCyc_GJER_285_MONOMER or MetaCyc_GJER_918_MONOMER

19. 1,2-diacyl-sn-glycerol 3-phosphate phosphohydrolase, EC 3.1.3.4, 3.1.3.81
   1,2-diacyl-sn-glycerol + phosphate <=> a 1,2-diacylglycerol-3-phosphate + H2O  (intracellular)
   Genes: PST_0285 or PST_0917

20. CTP:1,2-diacyl-sn-glycerol 3-phosphotransferase, EC 2.7.1.174
   H(+) + a 1,2-diacylglycerol-3-phosphate + CDP <=> 1,2-diacyl-sn-glycerol + CTP(3-)  (intracellular)
   Genes: PST_0285 or PST_0917

21. R02744, EC 3.1.1.5
   H2O + 2-acylglycerophosphocholine <=> H(+) + L-alpha-glycerophosphocholine + fatty acid anion  (intracellular)
   Genes: MetaCyc_GJER_73_MONOMER